One subsystem of BU (cumbof/muODE), a genome-scale metabolic model of an organism or community that the file does not name: 4 reactions and 3 genes.

1. oxaloacetate carboxy-lyase (pyruvate-forming), EC 1.1.1.40
   H+ + Oxaloacetate -> CO2 + Pyruvate  (cytosol)
   Genes: CP102263_1_1968 or CP102263_1_2145 or CP102263_1_3658
   KEGG R00217; MetaNetX MNXR102097

2. D-4-Hydroxy-2-oxoglutarate glyoxylate-lyase, EC 4.1.1.112
   (2R)-2-hydroxy-4-oxopentanedioate <-> Pyruvate + Glyoxalate  (cytosol)
   Genes: CP102263_1_1968 or CP102263_1_2145

3. 2-Hydroxyethylenedicarboxylate carboxy-lyase (pyruvate-forming), EC 4.1.1.112
   H+ + enol-Oxaloacetate -> CO2 + Pyruvate  (cytosol)
   Genes: CP102263_1_1968 or CP102263_1_2145
   KEGG R00217; MetaNetX MNXR102097

4. methyloxaloacetate carboxy-lyase (2-oxobutanoate-forming), EC 4.1.1.112
   H+ + Methyloxaloacetate -> CO2 + 2-Oxobutyrate  (cytosol)
   Genes: CP102263_1_1968 or CP102263_1_2145
   KEGG R00995; MetaNetX MNXR106780

Genes: CP102263_1_1968, CP102263_1_2145, CP102263_1_3658

Subsystem: protocatechuate degradation I (meta-cleavage pathway)